Ethylbenzene degradation in Staphylococcus aureus (strain MW2)
Subsystem of Path2Models BMID000000140984, a genome-scale metabolic model of Staphylococcus aureus (strain MW2). It holds 1 reaction and 2 genes.
The model assigns no subsystems; reactions are grouped by the KEGG pathway of their KEGG reaction, so a group may be only a fragment of its pathway. Arrows are two-way because the pipeline did not curate directions.

1. R05506, EC 2.3.1.-, 2.3.1.16
   CoA + 3-oxo-3-phenylpropionyl-CoA ⇌ acetyl-CoA(4-) + benzoyl-CoA  (intracellular)
   Genes: MW0207 or MW2476